# Streptomycin biosynthesis - Burkholderia multivorans DDS 15A-1
KEGG pathway bmk00521
Organism: Burkholderia multivorans DDS 15A-1 (Prokaryotes > Bacteria > Betaproteobacteria > Burkholderia)
The steps and any description are KEGG's general ones. This genome's genes are matched to them by orthology.
Class: Metabolism > Biosynthesis of other secondary metabolites

## dTDP-L-Rha biosynthesis, Glc-1P => dTDP-L-Rha (module M00793, complete in this genome)
Step 1: D-Glucose 1-phosphate => dTDP-glucose. dTTP + D-Glucose 1-phosphate <=> Diphosphate + dTDP-glucose (R02328, EC 2.7.7.24). Catalysed by glucose-1-phosphate thymidylyltransferase: rfbA (DM80_815), rfbA (DM80_900).
Step 2: dTDP-glucose => dTDP-4-oxo-6-deoxy-D-glucose. dTDP-glucose <=> dTDP-4-oxo-6-deoxy-D-glucose + H2O (R06513, EC 4.2.1.46). Catalysed by dTDP-glucose 4,6-dehydratase: rfbB (DM80_816), rfbB (DM80_899).
Step 3: dTDP-4-oxo-6-deoxy-D-glucose <=> dTDP-4-dehydro-beta-L-rhamnose (R06514, EC 5.1.3.13). Catalysed by dTDP-4-dehydrorhamnose 3,5-epimerase: rfbC (DM80_814), rfbC (DM80_901).
Step 4: dTDP-4-dehydro-beta-L-rhamnose => dTDP-L-rhamnose. dTDP-L-rhamnose + NADP+ <=> dTDP-4-dehydro-beta-L-rhamnose + NADPH + H+ (R02777, EC 1.1.1.133). Catalysed by dTDP-4-dehydrorhamnose reductase: rfbD (DM80_813), rfbD (DM80_902), mat2B (DM80_6496).

## Further reactions
- D-Glucose 1-phosphate <=> D-Glucose 6-phosphate (R08639, EC 5.4.2.2). Catalysed by phosphomannomutase / phosphoglucomutase: DM80_783.
- 1D-myo-Inositol 3-phosphate => myo-Inositol. 1D-myo-Inositol 3-phosphate + H2O <=> myo-Inositol + Orthophosphate (R01187, EC 3.1.3.25). Catalysed by myo-inositol-1(or 4)-monophosphatase: DM80_2887.
- myo-Inositol => 2,4,6/3,5-Pentahydroxycyclohexanone. myo-Inositol + NAD+ <=> 2,4,6/3,5-Pentahydroxycyclohexanone + NADH + H+ (R01183, EC 1.1.1.18). Catalysed by myo-inositol 2-dehydrogenase / D-chiro-inositol 1-dehydrogenase: DM80_228, DM80_2233.
- D-Glucose => D-Glucose 6-phosphate. ATP + D-Glucose <=> ADP + D-Glucose 6-phosphate (R00299, EC 2.7.1.2). Catalysed by glucokinase: glk (DM80_735).

## Modules complete in this genome
- dTDP-L-Rha biosynthesis, Glc-1P => dTDP-L-Rha (M00793)
